One subsystem of miBC2022_Anaerotardibacter_muris_CLA_AA_M13-draft (thh32/MiMiC2), a genome-scale metabolic model of an organism or community that the file does not name: 4 reactions and 3 genes.

- Pyruvate + H+ + Glyceraldehyde3-phosphate → CO2 + 1-deoxy-D-xylulose5-phosphate in the cytosol. 1-Deoxy-D-xylulose-5-phosphate pyruvate-lyase (carboxylating) (EC 2.2.1.7, 4.1.3.37), encoded by NODE_3_length_236490_cov_50.923722_236005_234143. KEGG R05636; MetaNetX MNXR97831.
- 1-deoxy-D-xylulose5-phosphate + C-terminal Gly-NH-CH(2)-C(O)SH residue + Iminoglycine → 2 H2O + (2R,5Z)-4-methyl-5-[2-(phosphonatooxy)ethylidene]-2,5-dihydro-1,3-thiazole-2-carboxylate + C-terminal Gly-Gly residue in the cytosol. thiazole synthase (EC 2.8.1.10), encoded by NODE_1_length_475860_cov_74.251346_296426_295683.
- L-Cysteine + a [ThiI sulfur-carrier protein]-L-cysteine → L-Alanine + a ThiI persulfide in the cytosol. RXN-9787 (EC 2.8.1.7), encoded by NODE_4_length_184267_cov_51.118079_13233_12067.
- 2 Reducedferredoxin + a ThiI persulfide + Adenylated-ThiS-Proteins → AMP + 2 Oxidizedferredoxin + a [ThiI sulfur-carrier protein]-L-cysteine + C-terminal Gly-NH-CH(2)-C(O)SH residue in the cytosol. RXN-9788 (EC 2.8.1.7), encoded by NODE_4_length_184267_cov_51.118079_13233_12067.

Genes: NODE_3_length_236490_cov_50.923722_236005_234143, NODE_4_length_184267_cov_51.118079_13233_12067, NODE_1_length_475860_cov_74.251346_296426_295683

Subsystem: thiazole component of thiamine diphosphate biosynthesis II